One subsystem of 1911679.3 (emmamglass/ProbioticsAndWomensHealth), a genome-scale metabolic model of Veillonella infantium: 7 reactions and 8 genes.
The model file names no subsystems; reactions are grouped by the subsystem or pathway that their identifiers have in BiGG, VMH, KEGG or MetaCyc, so a group may be only a fragment of its pathway.
The model names genes by KEGG entries, such as vdn:NCTC11831_00609. These are probably homologs, not this organism's own genes.

- 5-Fluorodihydrouracil + H2O <=> 2-Fluoro-3-ureidopropionic acid + H+ in the cytosol. 5,6-dihydro-5-fluorouracil amidohydrolase (EC 3.5.2.2), encoded by vdn:NCTC11831_00609.
- 5'-Deoxy-5-fluorocytidine + H2O + H+ <=> Doxifluridine + NH3 in the cytosol. 5'-deoxy-5-fluorocytidine aminohydrolase (EC 3.5.4.5), encoded by vdn:NCTC11831_00392.
- 6-Methylmercaptopurine + PRPP <=> 6-Methylthioinosine-5'-monophosphate + PPi + H+ in the cytosol. 6-Methylthiopurine 5'-Monophosphate Ribonucleotide:Diphosphate Phospho-D-Ribosyltransferase (EC 2.4.2.8), encoded by vdn:NCTC11831_01437.
- Mercaptopurine + PRPP <=> 6-Thioinosine 5'-monophosphate + PPi + H+ in the cytosol. 6-Thioinosine 5'-Monophosphate:Diphosphate Phospho-D-Ribosyltransferase (EC 2.4.2.8), encoded by vdn:NCTC11831_01437.
- 6-Thioinosine 5'-monophosphate + H2O + NAD <=> 6-Thioxanthine 5'-monophosphate + NADH + H+ in the cytosol. 6-thioinosine 5'-monophosphate:NAD+ oxidoreductase (EC 1.1.1.205), encoded by pfu:PF0285 or bhl:Bache_0193 or vdn:NCTC11831_00841.
- 6-Thioxanthine 5'-monophosphate + H2O + ATP + L-Glutamine <=> 6-Thioguanosine monophosphate + PPi + AMP + L-Glutamate + 3 H+ in the cytosol. 6-Thioxanthine 5'-Monophosphate:L-Glutamine Amido-Ligase (Amp-Forming) (EC 6.3.5.2), encoded by vdn:NCTC11831_00180 or vdn:NCTC11831_00440.
- Thioguanine + PRPP <=> PPi + H+ + 6-Thioguanosine monophosphate in the cytosol. 6-Thioguanosine Monophosphate:Diphosphate Phospho-D-Ribosyltransferase (EC 2.4.2.8), encoded by vdn:NCTC11831_01437.

Subsystem: Drug metabolism - other enzymes